SRR22360839_bin.5 (ParkinsonLab/Chicken_microbiome): PWY-8279
Organism: an organism or community that the file does not name
39 reactions and 3 genes.

1. Butanoate:CoA ligase (AMP-forming), EC 6.2.1.2, 6.2.1.3
   ATP + CoA + Butyrate → AMP + H+ + PPi + Butyryl-CoA  (cytosol)
   Genes: k141_75614_18824_17181

2. Palmitate:CoA ligase (AMP-forming), EC 6.2.1.2, 6.2.1.3
   ATP + CoA + Palmitate → AMP + H+ + PPi + Palmitoyl-CoA  (cytosol)
   Genes: k141_75614_18824_17181

3. FACOAL140(ISO), EC 6.2.1.2, 6.2.1.3
   ATP + CoA + fa1 → AMP + PPi + fa1coa  (cytosol)
   Genes: k141_75614_18824_17181

4. FACOAL150(anteiso), EC 6.2.1.2, 6.2.1.3
   ATP + CoA + fa4 → AMP + PPi + fa4coa  (cytosol)
   Genes: k141_75614_18824_17181

5. FACOAL150(ISO), EC 6.2.1.2, 6.2.1.3
   ATP + CoA + fa3 → AMP + PPi + fa3coa  (cytosol)
   Genes: k141_75614_18824_17181

6. FACOAL160(ISO), EC 6.2.1.2, 6.2.1.3
   ATP + CoA + fa6 → AMP + PPi + fa6coa  (cytosol)
   Genes: k141_75614_18824_17181

7. FACOAL170(anteiso), EC 6.2.1.2, 6.2.1.3
   ATP + CoA + fa12 → AMP + PPi + fa12coa  (cytosol)
   Genes: k141_75614_18824_17181

8. FACOAL170(ISO), EC 6.2.1.2, 6.2.1.3
   ATP + CoA + fa11 → AMP + PPi + fa11coa  (cytosol)
   Genes: k141_75614_18824_17181

9. Octanoyl-[acyl-carrier protein]:malonyl-CoA C-acyltransferase(decarboxylating, oxoacyl- and enoyl-reducing and thioester-hydrolysing), EC 1.3.1.10, 1.3.1.104, 1.3.1.39
   H+ + NADPH + (2E)-Octenoyl-[acp] → NADP + Octanoyl-ACP  (cytosol)
   Genes: k141_93123_4185_4982

10. Dodecanoyl-[acyl-carrier protein]: malonyl-CoA C-acyltransferase(decarboxylating, oxoacyl- and enoyl-reducing and thioester-hydrolysing), EC 1.3.1.10, 1.3.1.104, 1.3.1.39
   H+ + NADPH + (2E)-Dodecenoyl-[acp] → NADP + Dodecanoyl-ACP  (cytosol)
   Genes: k141_93123_4185_4982

11. Dodecanoyl-[acyl-carrier-protein] hydrolase, EC 3.1.2.21
   H2O + Dodecanoyl-ACP → H+ + ddca + ACP  (cytosol)
   Genes: k141_54398_5346_3151

12. acyl-coenzyme A ligase, EC 6.2.1.2, 6.2.1.3
   ATP + CoA + ddca → AMP + H+ + PPi + Lauroyl-CoA  (cytosol)
   Genes: k141_75614_18824_17181

13. Hexanoyl-[acyl-carrier protein]:oxoacyl- and enoyl-reducing and thioester-hydrolysing), EC 1.3.1.10, 1.3.1.104, 1.3.1.39
   H+ + NADPH + (2E)-Hexenoyl-[acp] → NADP + Hexanoyl-ACP  (cytosol)
   Genes: k141_93123_4185_4982

14. acyl-coenzyme A ligase, EC 6.2.1.2, 6.2.1.3
   ATP + CoA + Myristic acid → AMP + H+ + PPi + Myristoyl-CoA  (cytosol)
   Genes: k141_75614_18824_17181

15. Acyl-[acyl-carrier protein]:NADP+ oxidoreductase (A-specific), EC 1.3.1.10, 1.3.1.104, 1.3.1.39
   H+ + NADPH + trans-2,3-Dehydroacyl-[acyl-carrier protein] → NADP + Acyl-[acyl-carrier protein]  (cytosol)
   Genes: k141_93123_4185_4982

16. trans hexadecenoyl-[acp] reductase (NADPH, B-specific), EC 1.3.1.10, 1.3.1.104, 1.3.1.39
   H+ + NADPH + (2E)-Hexadecenoyl-[acp] ⇌ NADP + Palmitoyl-ACP  (cytosol)
   Genes: k141_93123_4185_4982

17. fatty-acid-CoA ligase (decanoate transport via vectoral Co-A coupling), EC 6.2.1.2, 6.2.1.3
   ATP [cytosol] + CoA [cytosol] + H+ [extracellular space] + Decanoate [extracellular space] → AMP [cytosol] + 2 H+ [cytosol] + PPi [cytosol] + Decanoyl-CoA [cytosol]
   Genes: k141_75614_18824_17181

18. fatty-acid-CoA ligase (dodecanoate transport via vectoral Co-A coupling), EC 6.2.1.2, 6.2.1.3
   ATP [cytosol] + CoA [cytosol] + H+ [extracellular space] + ddca [extracellular space] → AMP [cytosol] + 2 H+ [cytosol] + PPi [cytosol] + Lauroyl-CoA [cytosol]
   Genes: k141_75614_18824_17181

19. fatty-acid-CoA ligase (tetradecanoate transport via vectoral Co-A coupling), EC 6.2.1.2, 6.2.1.3
   ATP [cytosol] + CoA [cytosol] + H+ [extracellular space] + Myristic acid [extracellular space] → AMP [cytosol] + 2 H+ [cytosol] + PPi [cytosol] + Myristoyl-CoA [cytosol]
   Genes: k141_75614_18824_17181

20. fatty-acid-CoA ligase (tetradecenoate transport via vectoral Co-A coupling), EC 6.2.1.2, 6.2.1.3
   ATP [cytosol] + CoA [cytosol] + H+ [extracellular space] + tetradecenoate [extracellular space] → AMP [cytosol] + H+ [cytosol] + PPi [cytosol] + Tetradecenoyl-CoA [cytosol]
   Genes: k141_75614_18824_17181

21. fatty-acid-CoA ligase (hexadecanoate transport via vectoral Co-A coupling), EC 6.2.1.2, 6.2.1.3
   ATP [cytosol] + CoA [cytosol] + H+ [extracellular space] + Palmitate [extracellular space] → AMP [cytosol] + 2 H+ [cytosol] + PPi [cytosol] + Palmitoyl-CoA [cytosol]
   Genes: k141_75614_18824_17181

22. fatty-acid-CoA ligase (hexadecenoate transport via vectoral Co-A coupling), EC 6.2.1.2, 6.2.1.3
   ATP [cytosol] + CoA [cytosol] + H+ [extracellular space] + hexadecenoate [extracellular space] → AMP [cytosol] + H+ [cytosol] + PPi [cytosol] + Hexadecenoyl-CoA [cytosol]
   Genes: k141_75614_18824_17181

23. fatty-acid-CoA ligase (octadecanoate transport via vectoral Co-A coupling), EC 6.2.1.2, 6.2.1.3
   ATP [cytosol] + CoA [cytosol] + H+ [extracellular space] + ocdca [extracellular space] → AMP [cytosol] + 2 H+ [cytosol] + PPi [cytosol] + strcoa [cytosol]
   Genes: k141_75614_18824_17181

24. fatty-acid-CoA ligase (octadecenoate transport via vectoral Co-A coupling), EC 6.2.1.2, 6.2.1.3
   ATP [cytosol] + CoA [cytosol] + H+ [extracellular space] + octadecenoate [extracellular space] → AMP [cytosol] + H+ [cytosol] + PPi [cytosol] + Octadecenoyl-CoA [cytosol]
   Genes: k141_75614_18824_17181

25. fatty-acid-CoA ligase (hexanoate transport via vectoral Co-A coupling), EC 6.2.1.2, 6.2.1.3
   ATP [cytosol] + CoA [cytosol] + H+ [extracellular space] + Hexanoate [extracellular space] → AMP [cytosol] + 2 H+ [cytosol] + PPi [cytosol] + Hexanoyl-CoA [cytosol]
   Genes: k141_75614_18824_17181

26. fatty-acid-CoA ligase (octanoate transport via vectoral Co-A coupling), EC 6.2.1.2, 6.2.1.3
   ATP [cytosol] + CoA [cytosol] + H+ [extracellular space] + octanoate [extracellular space] → AMP [cytosol] + 2 H+ [cytosol] + PPi [cytosol] + Octanoyl-CoA [cytosol]
   Genes: k141_75614_18824_17181

27. octanoyl-CoA ligase, EC 6.2.1.2, 6.2.1.3
   ATP + CoA + octanoate → AMP + H+ + PPi + Octanoyl-CoA  (cytosol)
   Genes: k141_75614_18824_17181

28. fatty-acid--CoA ligase (octadecynoate), EC 6.2.1.2, 6.2.1.3
   ATP + CoA + octadecynoate → AMP + PPi + Octadecynoyl-CoA  (cytosol)
   Genes: k141_75614_18824_17181

29. acyl-coenzyme A ligase, EC 6.2.1.2, 6.2.1.3
   ATP + CoA + ocdca → AMP + H+ + PPi + strcoa  (cytosol)
   Genes: k141_75614_18824_17181

30. fatty-acid--CoA ligase (decanoate), peroxisomal, EC 6.2.1.2, 6.2.1.3
   ATP + CoA + Decanoate → AMP + H+ + PPi + Decanoyl-CoA  (cytosol)
   Genes: k141_75614_18824_17181

31. fatty-acid--CoA ligase (Iso-C16:1), EC 6.2.1.2, 6.2.1.3
   ATP + CoA + Fatty acid (Iso-C16:1) ⇌ AMP + H+ + PPi + Iso-C16:1 CoA  (cytosol)
   Genes: k141_75614_18824_17181

32. fatty-acid--CoA ligase (anteiso-C17:1), EC 6.2.1.2, 6.2.1.3
   ATP + CoA + Fatty acid (Anteiso-C17:1) ⇌ AMP + H+ + PPi + Anteiso-C17:1 CoA  (cytosol)
   Genes: k141_75614_18824_17181

33. fatty-acid--CoA ligase (Iso-C17:1), EC 6.2.1.2, 6.2.1.3
   ATP + CoA + Fatty acid (Iso-C17:1) ⇌ AMP + H+ + PPi + Iso-C17:1 CoA  (cytosol)
   Genes: k141_75614_18824_17181

34. fatty-acid--CoA ligase (Iso-C14:0), EC 6.2.1.2, 6.2.1.3
   ATP + CoA + fa1 → AMP + PPi + Iso-C14:0 CoA  (cytosol)
   Genes: k141_75614_18824_17181

35. fatty-acid--CoA ligase (anteiso-C15:0), EC 6.2.1.2, 6.2.1.3
   ATP + CoA + fa4 → AMP + PPi + Anteiso-C15:0 CoA  (cytosol)
   Genes: k141_75614_18824_17181

36. fatty-acid--CoA ligase (Iso-C15:0), EC 6.2.1.2, 6.2.1.3
   ATP + CoA + fa3 → AMP + PPi + Iso-C15:0 CoA  (cytosol)
   Genes: k141_75614_18824_17181

37. fatty-acid--CoA ligase (Iso-C16:0), EC 6.2.1.2, 6.2.1.3
   ATP + CoA + fa6 → AMP + PPi + Iso-C16:0 CoA  (cytosol)
   Genes: k141_75614_18824_17181

38. fatty-acid--CoA ligase (Iso-C17:0), EC 6.2.1.2, 6.2.1.3
   ATP + CoA + fa11 → AMP + PPi + Iso-C17:0 CoA  (cytosol)
   Genes: k141_75614_18824_17181

39. acyl coa transferase (c18:1(c9)), EC 6.2.1.2, 6.2.1.3
   ATP + CoA + Oleate → AMP + H+ + PPi + cis-octadec-9-enoyl-coa  (cytosol)
   Genes: k141_75614_18824_17181